Cardiolipin Biosynthesis CL(13:0/13:0/i-13:0/18:2(9Z,11Z)) (PW308970)

Organism: Mus musculus
Category: Metabolic
Propagated by homology from PW227020

Summary
Cardiolipin (CL) is an important component of the inner mitochondrial membrane where it constitutes about 20% of the total lipid composition. It is essential for the optimal function of numerous enzymes that are involved in mitochondrial energy metabolism (Wikipedia). Cardiolipin biosynthesis occurs mainly in the mitochondria, but there also exists an alternative synthesis route for CDP-diacylglycerol that takes place in the endoplasmic reticulum. This second route may supplement this pathway. All membrane-localized enzymes are coloured dark green in the image. First, dihydroxyacetone phosphate (or glycerone phosphate) from glycolysis is used by the cytosolic enzyme glycerol-3-phosphate dehydrogenase [NAD(+)] to synthesize sn-glycerol 3-phosphate. Second, the mitochondrial outer membrane enzyme glycerol-3-phosphate acyltransferase esterifies an acyl-group to the sn-1 position of sn-glycerol 3-phosphate to form 1-acyl-sn-glycerol 3-phosphate (lysophosphatidic acid or LPA). Third, the enzyme 1-acyl-sn-glycerol-3-phosphate acyltransferase converts LPA into phosphatidic acid (PA or 1,2-diacyl-sn-glycerol 3-phosphate) by esterifying an acyl-group to the sn-2 position of the glycerol backbone. PA is then transferred to the inner mitochondrial membrane to continue cardiolipin synthesis. Fourth, magnesium-dependent phosphatidate cytidylyltransferase catalyzes the conversion of PA into CDP-diacylglycerol. Fifth, CDP-diacylglycerol--glycerol-3-phosphate 3-phosphatidyltransferase synthesizes phosphatidylglycerophosphate (PGP). Sixth, phosphatidylglycerophosphatase and protein-tyrosine phosphatase dephosphorylates PGP to form phosphatidylglycerol (PG). Last, cardiolipin synthase catalyzes the synthesis of cardiolipin by transferring a phosphatidyl group from a second CDP-diacylglycerol to PG. It requires a divalent metal cation cofactor.

Reactions among these elements
1. Dihydroxyacetone phosphate + NADH => Glycerol 3-phosphate + NAD; catalysed by Glycerol-3-phosphate dehydrogenase [NAD(+)], cytoplasmic (Gpd1)

Proteins
Glycerol-3-phosphate dehydrogenase [NAD(+)], cytoplasmic (Gpd1, P13707); Glycerol-3-phosphate dehydrogenase [NAD(+)], cytoplasmic (Gpd1, Q5DTS5); 1-Acyl-sn-glycerol-3-phosphate acyltransferase epsilon (Agpat5, Q9D1E8); 1-acyl-sn-glycerol-3-phosphate acyltransferase epsilon (Agpat5, Q8CGN6); Phosphatidate cytidylyltransferase 2 (Cds2, Q99L43); Phosphatidate cytidylyltransferase 2 (Cds2, Q6NSU1); CDP-diacylglycerol--glycerol-3-phosphate 3-phosphatidyltransferase, mitochondrial (Pgs1, Q8BHF7); CDP-diacylglycerol--glycerol-3-phosphate 3-phosphatidyltransferase, mitochondrial (Pgs1, Q8R4R7); Phosphatidylglycerophosphatase and protein-tyrosine phosphatase 1 (Ptpmt1, Q66GT5); Phosphatidylglycerophosphatase and protein-tyrosine phosphatase 1 (Ptpmt1, Q9D622); Glycerol-3-phosphate acyltransferase; Cardiolipin synthase

Genes in the diagram
Gpam, Crls1

Metabolites
CDP-DG(i-13:0/18:2(9Z,11Z)); Coenzyme A; Cytidine monophosphate; Cytidine triphosphate; Dihydroxyacetone phosphate; Glycerol 3-phosphate; Hydrogen Ion; NAD; NADH; PG(16:0/16:0); Phosphate; Pyrophosphate; Tridecanoyl-CoA; Water